gallate degradation I in an organism or community that the file does not name
Subsystem of Andres (Talon-Jost/SynCom), a genome-scale metabolic model of an organism or community that the file does not name. It holds 3 reactions and 1 gene.

1. 4-hydroxy-4-methyl-2-oxoglutarate pyruvate-lyase (pyruvate-forming), EC 4.1.3.17
   Parapyruvate <-> 2 Pyruvate  (cytosol)
   Genes: gnl_DSMZ_unitig_0_quiver_consensus_2038222_2038704

2. 4-carboxy-4-hydroxy-2-oxoadipate oxaloacetate-lyase (pyruvate-forming), EC 4.1.3.17
   4-Carboxy-4-hydroxy-2-oxoadipate <-> Pyruvate + Oxaloacetate  (cytosol)
   Genes: gnl_DSMZ_unitig_0_quiver_consensus_2038222_2038704

3. 4-oxalcitromalate aldolase, EC 4.1.3.17
   4-oxalcitromalate <-> Pyruvate + Oxaloacetate  (cytosol)
   Genes: gnl_DSMZ_unitig_0_quiver_consensus_2038222_2038704